A KEGG organism pathway
Organism: Azospirillum sp. TSA2s (Prokaryotes > Bacteria > Alphaproteobacteria > Azospirillum)
The steps and any description are KEGG's general ones. This genome's genes are matched to them by orthology.
Only part of this genome's gene assignments is listed here.

Genes
- ribA (E6C67_28890): GTP cyclohydrolase II [K01497; EC 3.5.4.25]
- E6C67_20625: 3-deoxy-7-phosphoheptulonate synthase class II [K01626; EC 2.5.1.54]
- E6C67_35230: anthranilate synthase component I [K01657; EC 4.1.3.27]
- E6C67_18680: long-chain fatty acid--CoA ligase [K01897; EC 6.2.1.3]
- E6C67_02775: ABC transporter ATP-binding protein [K01996]
- E6C67_06575: branched-chain amino acid ABC transporter permease [K01998]
- livM (E6C67_09465): high-affinity branched-chain amino acid ABC transporter permease LivM [K01998]
- E6C67_11880: branched-chain amino acid ABC transporter permease [K01998]
- E6C67_14955: branched-chain amino acid ABC transporter permease [K01998]
- E6C67_16365: branched-chain amino acid ABC transporter permease [K01998]
- E6C67_16590: branched-chain amino acid ABC transporter permease [K01998]
- E6C67_21395: branched-chain amino acid ABC transporter permease [K01998]
- E6C67_25525: branched-chain amino acid ABC transporter permease [K01998]
- E6C67_33955: branched-chain amino acid ABC transporter permease [K01998]
- E6C67_01410: ABC transporter substrate-binding protein [K01999]
- E6C67_05410: amino acid ABC transporter substrate-binding protein [K01999]
- E6C67_09445: branched-chain amino acid ABC transporter substrate-binding protein [K01999]
- E6C67_10420: ABC transporter substrate-binding protein [K01999]
- E6C67_11610: ABC transporter substrate-binding protein [K01999]
- E6C67_11955: ABC transporter substrate-binding protein [K01999]
- E6C67_19890: amino acid ABC transporter substrate-binding protein [K01999]
- E6C67_20770: branched-chain amino acid ABC transporter [K01999]
- E6C67_25535: ABC transporter substrate-binding protein [K01999]
- E6C67_00435: ABC transporter substrate-binding protein [K02035]
- E6C67_07555: ABC transporter substrate-binding protein [K02055]
- secA (E6C67_26005): preprotein translocase subunit SecA [K03070; EC 7.4.2.8]
- secB (E6C67_27665): preprotein translocase subunit SecB [K03071]
- secE (E6C67_30430): preprotein translocase subunit SecE [K03073]
- secG (E6C67_33775): preprotein translocase subunit SecG [K03075]
- secY (E6C67_30595): preprotein translocase subunit SecY [K03076]
- ftsY (E6C67_31595): fused signal recognition particle receptor [K03110]
- yajC (E6C67_34165): preprotein translocase subunit YajC [K03210]
- yidC (E6C67_30210): YidC/Oxa1 family membrane protein insertase [K03217]
- hfq (E6C67_34465): host factor-I protein [K03666]
- ribD (E6C67_32290): diaminohydroxyphosphoribosylaminopyrimidine deaminase / 5-amino-6-(5-phosphoribosylamino)uracil reductase [K11752; EC 3.5.4.26, 1.1.1.193]
- secD (E6C67_34170): SecD/SecF fusion protein [K12257]
- E6C67_18130: hypothetical protein [K20529]

The pathway described above: Quorum sensing - Azospirillum sp. TSA2s
KEGG pathway azp02024
Class: Cellular Processes > Cellular community - prokaryotes
